One subsystem of Path2Models BMID000000141744, a genome-scale metabolic model of Desulfarculus baarsii (strain ATCC 33931 / DSM 2075 / VKM B-1802 / 2st14): 2 reactions and 12 genes.
The model assigns no subsystems; reactions are grouped by the KEGG pathway of their KEGG reaction, so a group may be only a fragment of its pathway. Arrows are two-way because the pipeline did not curate directions.

- 2,4,6-triaminotoluene <-> 2,4-Diamino-6-hydroxylaminotoluene in the intracellular. R08035 (EC 1.8.99.3), encoded by Deba_0959 or Deba_0960.
- 2,4-Diamino-6-nitrotoluene <-> 2,4-Diamino-6-hydroxylaminotoluene in the intracellular. R08034 (EC 1.12.7.2, 1.12.99.6, 1.2.7.1, 1.2.7.4, 1.2.99.2, 2.1.1.245), encoded by Deba_3201 or Deba_3202 or Deba_3203 or Deba_3204 or Deba_0241 or Deba_2625 or Deba_0997 or Deba_0998 or Deba_1400 or Deba_1401.

Genes: Deba_0959, Deba_0960, Deba_3201, Deba_3202, Deba_3203, Deba_3204, Deba_0241, Deba_2625, Deba_0997, Deba_0998, Deba_1400, Deba_1401

Subsystem: Nitrotoluene degradation